2702.497 (emmamglass/bacterialvaginosis_interactions): Tyrosine metabolism
Organism: Gardnerella vaginalis
5 reactions and 4 genes.
The model file names no subsystems; reactions are grouped by the subsystem or pathway that their identifiers have in BiGG, VMH, KEGG or MetaCyc, so a group may be only a fragment of its pathway.
Identifiers like aad:TC41_0457 are KEGG genes, often of other species, which seem to stand in for this genome's matching genes.

1. 5-Oxopent-3-ene-1,2,5-tricarboxylate carboxy-lyase, EC 4.1.1.68
   5-Carboxy-2-oxohept-3-enedioate + H+ → 2-Hydroxyhepta-2,4-dienedioate + CO2  (cytosol)
   Genes: aad:TC41_0457

2. rxn02885, EC 5.3.2.M1, 5.3.3.-
   2-Oxohept-3-enedioate ⇌ 2-Hydroxyhepta-2,4-dienedioate  (cytosol)
   Genes: aad:TC41_0457

3. 3-(4-Hydroxyphenyl)pyruvate keto-enol-isomerase, EC 5.3.2.1
   p-hydroxyphenylpyruvate → 4-Hydroxy-enol-phenylpyruvate  (cytosol)
   Genes: pmf:P9303_17651

4. 3,4-Dihydroxy-L-Phenylalanine:Oxygen 4,5-Oxidoreductase (Recyclizing), EC 1.13.11.-, 1.13.11.29
   L-Dopa + O2 → 4-(L-Alanin-3-yl)-2-hydroxy-cis,cis-muconate 6-semialdehyde + H+  (cytosol)
   Genes: mtv:RVBD_0781

5. 3,4-Dihydroxyphenylglycolaldehyde Reductase, EC 1.1.1.1
   3,4-Dihydroxymandelaldehyde + NADH + H+ ⇌ 3,4-Dihydroxyphenylethyleneglycol + NAD  (cytosol)
   Genes: gva:HMPREF0424_0254